# Cardiolipin Biosynthesis CL(16:1(9Z)/20:2(11Z,14Z)/20:4(5Z,8Z,11Z,14Z)/16:1(9Z)) (SMP0210708)

Organism: Homo sapiens
Category: Metabolite Pathway / Metabolic

## Summary
Cardiolipin (CL) is an important component of the inner mitochondrial membrane where it constitutes about 20% of the total lipid composition. It is essential for the optimal function of numerous enzymes that are involved in mitochondrial energy metabolism (Wikipedia). Cardiolipin biosynthesis occurs mainly in the mitochondria, but there also exists an alternative synthesis route for CDP-diacylglycerol that takes place in the endoplasmic reticulum. This second route may supplement this pathway. All membrane-localized enzymes are coloured dark green in the image. First, dihydroxyacetone phosphate (or glycerone phosphate) from glycolysis is used by the cytosolic enzyme glycerol-3-phosphate dehydrogenase [NAD(+)] to synthesize sn-glycerol 3-phosphate. Second, the mitochondrial outer membrane enzyme glycerol-3-phosphate acyltransferase esterifies an acyl-group to the sn-1 position of sn-glycerol 3-phosphate to form 1-acyl-sn-glycerol 3-phosphate (lysophosphatidic acid or LPA). Third, the enzyme 1-acyl-sn-glycerol-3-phosphate acyltransferase converts LPA into phosphatidic acid (PA or 1,2-diacyl-sn-glycerol 3-phosphate) by esterifying an acyl-group to the sn-2 position of the glycerol backbone. PA is then transferred to the inner mitochondrial membrane to continue cardiolipin synthesis. Fourth, magnesium-dependent phosphatidate cytidylyltransferase catalyzes the conversion of PA into CDP-diacylglycerol. Fifth, CDP-diacylglycerol--glycerol-3-phosphate 3-phosphatidyltransferase synthesizes phosphatidylglycerophosphate (PGP). Sixth, phosphatidylglycerophosphatase and protein-tyrosine phosphatase dephosphorylates PGP to form phosphatidylglycerol (PG). Last, cardiolipin synthase catalyzes the synthesis of cardiolipin by transferring a phosphatidyl group from a second CDP-diacylglycerol to PG. It requires a divalent metal cation cofactor.

## Proteins
Glycerol-3-phosphate dehydrogenase [NAD(+)], cytoplasmic (GPD1, P21695); 1-Acyl-sn-glycerol-3-phosphate acyltransferase epsilon (AGPAT5, Q9NUQ2); Phosphatidate cytidylyltransferase 2 (CDS2, O95674); CDP-diacylglycerol--glycerol-3-phosphate 3-phosphatidyltransferase, mitochondrial (PGS1, Q32NB8); Phosphatidylglycerophosphatase and protein-tyrosine phosphatase 1 (PTPMT1, Q8WUK0); Cardiolipin synthase (CRLS1, Q9UJA2); Glycerol-3-phosphate acyltransferase

## Genes in the diagram
GPAM

## Metabolites
CDP-DG(20:4(5Z,8Z,11Z,14Z)/16:1(9Z)); Coenzyme A; Cytidine monophosphate; Cytidine triphosphate; Dihydroxyacetone phosphate; Eicosadienoyl-CoA; Glycerol 3-phosphate; Hydrogen Ion; LysoPA(16:1(9Z)/0:0); NAD; NADH; PA(16:1(9Z)/20:2(11Z,14Z)); PG(16:0/16:0); Phosphate; Pyrophosphate; Water

## Reactions among these elements
1. Dihydroxyacetone phosphate + NADH => Glycerol 3-phosphate + NAD; catalysed by Glycerol-3-phosphate dehydrogenase [NAD(+)], cytoplasmic (GPD1)
2. LysoPA(16:1(9Z)/0:0) + Eicosadienoyl-CoA => Coenzyme A + PA(16:1(9Z)/20:2(11Z,14Z)); catalysed by 1-Acyl-sn-glycerol-3-phosphate acyltransferase epsilon

## References
PMID 16678169, PMID 21173190, PMID 22409430, PMID 16460752, PMID 24549054, PMID 7772607, PMID 14702039, PMID 17974005